Protein processing in endoplasmic reticulum - Bacillus spizizenii TU-B-10
KEGG pathway bst04141
Organism: Bacillus spizizenii TU-B-10 (Prokaryotes > Bacteria > Bacilli > Bacillus)
The steps and any description are KEGG's general ones. This genome's genes are matched to them by orthology.
Class: Genetic Information Processing > Folding, sorting and degradation

## Genes
- GYO_4389: chaperone protein htpG [K04079]
- cotP (GYO_0798): spore coat protein CotP [K13993]
